iPfu, Genome-scale metabolic model of Pyrococcus furiosus Strain DSM 3638 (zhanglab/GEM-iPfu): "Threonine and Lysine Metabolism"
Organism: an organism or community that the file does not name
3 reactions and 4 genes.

- L-Lysine (lys-L) + 2-Oxoadipate <=> L-2-Aminoadipate + L-2-Aminoadipate 6-semialdehyde in the cytosol. L-Lysine:omega-aminotransferase (LysAT) (EC 2.6.1.13), encoded by PF1421. PMID 29352105.
- ATP + L-Lysine (lys-L) + tRNA(Lys) <=> Diphosphate + AMP + L-Lysine-tRNA (Lys) in the cytosol. L-lysine:tRNALys ligase (AMP-forming) (EC 6.1.1.6), encoded by PF0135 or PF0869.
- ATP + L-Threonine (Thr-L) + tRNA(Thr) <=> Diphosphate + AMP + L-Threonyl-tRNA(Thr) in the cytosol. L-Threonine:tRNA(Thr) ligase (AMP-forming) (EC 6.1.1.3), encoded by PF1351.

Genes: PF1421, PF0135, PF0869, PF1351